Pyrimidine synthesis in Escherichia coli NCCP15657
Subsystem of AGORA2 Escherichia coli NCCP15657, a genome-scale metabolic model of Escherichia coli NCCP15657, version 2.01. It holds 23 reactions and 23 genes.

reaction | equation | compartment | EC | gene rule | PMID
Carbamoyl-Phosphate Synthase (Glutamine-Hydrolysing) | 2 ATP + L-glutamine + H2O + Bicarbonate → 2 ADP + Carbamoyl phosphate + L-glutamate + 2 H+ + phosphate | cytosol | 6.3.5.5 | 1169863.3.516_4.peg or 1169863.3.517_1.peg | -
aspartate carbamoyltransferase | L-aspartate + Carbamoyl phosphate → N-Carbamoyl-L-aspartate + H+ + phosphate | cytosol | 2.1.3.2 | 1169863.3.230_5.peg | -
Dihydroorotase | (S)-dihydroorotate + H2O ⇌ N-Carbamoyl-L-aspartate + H+ | cytosol | 3.5.2.3 | 1169863.3.3241_6.peg | -
CTP Synthase (Glutamine) | ATP + L-glutamine + H2O + UTP → ADP + CTP + L-glutamate + 2 H+ + phosphate | cytosol | 6.3.4.2 | 1169863.3.2567_19.peg | -
dihydoorotic acid dehydrogenase (quinone8) | (S)-dihydroorotate + Ubiquinone-8 → Orotate + Ubiquinol-8 | cytosol | 1.3.5.2 | 1169863.3.4312_12.peg | -
Orotidine-5-phosphate pyrophosphate phosphoribosyltransferase | Orotate + 5-Phospho-alpha-D-ribose 1-diphosphate → Orotidine 5-phosphate + Diphosphate | cytosol | 2.4.2.10 | 1169863.3.1341_13.peg | -
Orotidine-5-Phosphate Decarboxylase | H+ + Orotidine 5-phosphate → CO2 + UMP | cytosol | 4.1.1.23 | 1169863.3.3445_14.peg | -
dihydroorotic acid (menaquinone-8) | (S)-dihydroorotate + Menaquinone 8 → Menaquinol 8 + Orotate | cytosol | 1.3.5.2 | 1169863.3.4312_12.peg | -
Uridine Kinase (ATP:Uridine) | ATP + Uridine → ADP + H+ + UMP | cytosol | 2.7.1.213, 2.7.1.48 | WAK_RS0104105 or WP_001369718.1 or (WP_000808388.1 or WAK_RS0112885) | -
cytidine kinase (dCTP:Cytidine) | Cytidine + dCTP → CMP + dCDP + H+ | cytosol | 2.7.1.48 | WAK_RS0104105 or (WAK_RS0112885 or WP_000808388.1) | -
cytidine kinase (dUTP:Cytidine) | Cytidine + dUTP → CMP + dUDP + H+ | cytosol | 2.7.1.48 | WAK_RS0104105 or (WAK_RS0112885 or WP_000808388.1) | -
cytidine kinase (dATP:Cytidine) | Cytidine + dATP → CMP + dADP + H+ | cytosol | 2.7.1.48 | WAK_RS0104105 or (WAK_RS0112885 or WP_000808388.1) | -
cytidine kinase (dGTP:Cytidine) | Cytidine + dGTP → CMP + dGDP + H+ | cytosol | 2.7.1.48 | WAK_RS0104105 or (WP_000808388.1 or WAK_RS0112885) | -
cytidine kinase (dTTP:Cytidine) | Cytidine + dTTP → CMP + dTDP + H+ | cytosol | 2.7.1.48 | WAK_RS0104105 or (WP_000808388.1 or WAK_RS0112885) | -
uridine kinase (GTP:Uridine) | GTP + Uridine → GDP + H+ + UMP | cytosol | 2.7.1.48 | WAK_RS0104105 or WP_001369718.1 or (WAK_RS0112885 or WP_000808388.1) | -
uridine kinase (ITP:Uridine) | ITP(3-) + Uridine → H+ + IDP(3-) + UMP | cytosol | 2.7.1.48 | WAK_RS0104105 or WP_001369718.1 or (WP_000808388.1 or WAK_RS0112885) | -
uridine kinase (UTP:Uridine) | Uridine + UTP → H+ + UDP + UMP | cytosol | 2.7.1.48 | WAK_RS0104105 or (WAK_RS0112885 or WP_000808388.1) | -
uridine kinase (dCTP:Uridine) | dCTP + Uridine → dCDP + H+ + UMP | cytosol | 2.7.1.48 | WAK_RS0104105 or (WP_000808388.1 or WAK_RS0112885) | -
uridine kinase (dUTP:Uridine) | dUTP + Uridine → dUDP + H+ + UMP | cytosol | 2.7.1.48 | WAK_RS0104105 or (WAK_RS0112885 or WP_000808388.1) | -
uridine kinase (dATP:Uridine) | dATP + Uridine → dADP + H+ + UMP | cytosol | 2.7.1.48 | WAK_RS0104105 or (WP_000808388.1 or WAK_RS0112885) | -
uridine kinase (dGTP:Uridine) | dGTP + Uridine → dGDP + H+ + UMP | cytosol | 2.7.1.48 | WAK_RS0104105 or (WAK_RS0112885 or WP_000808388.1) | -
uridine kinase (dTTP:Uridine) | dTTP + Uridine → dTDP + H+ + UMP | cytosol | 2.7.1.48 | WAK_RS0104105 or (WAK_RS0112885 or WP_000808388.1) | -
yUMP synthetase | alpha-D-Ribose 5-phosphate + uracil ⇌ H2O + Pseudouridine 5-phosphate | cytosol | 4.2.1.70 | (WAK_RS0110590 and WAK_RS0114825) or ((WAK_RS0111955 or WP_000079112.1) and WAK_RS0116510 and WAK_RS0117055 and (WAK_RS0122015 or WAK_RS0109980) and (WAK_RS0116265 or WP_000846343.1) and WAK_RS0102645) | -

Genes: 1169863.3.230_5.peg, 1169863.3.516_4.peg, 1169863.3.517_1.peg, 1169863.3.2567_19.peg, 1169863.3.4312_12.peg, 1169863.3.3241_6.peg, 1169863.3.3445_14.peg, 1169863.3.1341_13.peg, WAK_RS0104105, WP_001369718.1, WP_000808388.1, WAK_RS0112885, WAK_RS0110590, WAK_RS0114825, WAK_RS0111955, WP_000079112.1, WAK_RS0116510, WAK_RS0117055, WAK_RS0122015, WAK_RS0109980, WAK_RS0116265, WP_000846343.1, WAK_RS0102645